Path2Models BMID000000140539: Sphingolipid metabolism
Organism: Weissella koreensis (strain KACC 15510)
2 reactions and 2 genes.
The model assigns no subsystems; reactions are grouped by the KEGG pathway of their KEGG reaction, so a group may be only a fragment of its pathway. Arrows are two-way because the pipeline did not curate directions.

- H(+) + UDP + lactosyl-N-acylsphingosine <-> beta-D-glucosyl-(1<->1)-ceramide + UDP-alpha-D-galactose in the intracellular. UDP-galactose:beta-D-glucosyl-(1<->1)-ceramide beta-1,4-galactosyltransferase (EC 2.4.1.274, 2.4.1.275), encoded by WKK_RS02295 or WKK_RS02300.
- H2O + lactosyl-N-acylsphingosine <-> beta-D-glucosyl-(1<->1)-ceramide + D-galactopyranose in the intracellular. R06099 (EC 3.2.1.23), encoded by WKK_RS02295 or WKK_RS02300.